A KEGG organism pathway
Organism: Lactiplantibacillus plantarum subsp. plantarum P-8 (Prokaryotes > Bacteria > Bacilli > Lactiplantibacillus)
Genes are placed on KEGG's reference pathway by orthology. The organism may not use every step.

Genes
- LBP_cg1190: 5-formyltetrahydrofolate cyclo-ligase [K01934; EC 6.3.3.2]
- LBP_cg1452: Dihydrofolate reductase [K00287; EC 1.5.1.3]
- LBP_cg1951: Serine hydroxymethyltransferase [K00600; EC 2.1.2.1]
- LBP_cg1453: Thymidylate synthase [K00560; EC 2.1.1.45]
- LBP_cg0992: Homocysteine S-methyltransferase [K00547; EC 2.1.1.10]

Name of this pathway: Folate transport and metabolism - Lactiplantibacillus plantarum subsp. plantarum P-8
KEGG pathway lpr04981
Class: Organismal Systems > Digestive system
